Model Exported from COBRA Toolbox (hongzhonglu/yeast_GEM_multi_omics_analysis): One carbon pool by folate
Organism: Saccharomyces cerevisiae S288C
10 reactions and 5 genes.

1. 5,10-methylenetetrahydrofolate reductase (NADPH)
   5,10-methylenetetrahydrofolate + H+ + NADPH => 5-methyltetrahydrofolate + NADP(+)  (cytoplasm)
   Genes: MET13 or MET12
   Note: model.S(601,63) curated (PR #222)

2. methylenetetrahydrofolate dehydrogenase (NADP)
   5,10-methylenetetrahydrofolate + NADP(+) <=> 5,10-methenyl-THF + NADPH  (cytoplasm)
   Genes: ADE3

3. methenyltetrahydrofolate cyclohydrolase
   5,10-methenyl-THF + H2O <=> 10-formyl-THF + H+  (cytoplasm)
   Genes: ADE3

4. formate-tetrahydrofolate ligase
   ATP + formate + THF <=> 10-formyl-THF + ADP + phosphate  (cytoplasm)
   Genes: ADE3

5. 5-formethyltetrahydrofolate cyclo-ligase
   5-formyltetrahydrofolic acid + ATP => 5,10-methenyl-THF + ADP + phosphate  (cytoplasm)
   Genes: FAU1

6. formate-tetrahydrofolate ligase
   ATP + formate + THF <=> 10-formyl-THF + ADP + phosphate  (cytoplasm)
   Genes: MIS1

7. methenyltetrahydrifikate cyclohydrolase
   5,10-methenyl-THF + H2O <=> 10-formyl-THF + H+  (cytoplasm)
   Genes: MIS1

8. methylenetetrahydrofolate dehydrogenase (NADP)
   5,10-methylenetetrahydrofolate + NADP(+) <=> 5,10-methenyl-THF + NADPH  (cytoplasm)
   Genes: MIS1

9. 5-formethyltetrahydrofolate cyclo-ligase
   5-formyltetrahydrofolic acid + ATP => 5,10-methenyl-THF + ADP + phosphate  (cytoplasm)
   Genes: FAU1

10. 5-formyltetrahydrofolate:10-formyltetrahydrofolate isomerase
   5-formyltetrahydrofolic acid + ATP + H2O => 10-formyl-THF + ADP + H+ + phosphate  (cytoplasm)
   Genes: FAU1

Genes: MET13, MET12, FAU1, ADE3, MIS1